starch degradation V in Enterobacter hormaechei
Subsystem of Enterobacter-Hormaechei (paromita98/RECONSTRUCTION-OF-GENOME-SCALE-METABOLIC-MODEL), a genome-scale metabolic model of Enterobacter hormaechei. It holds 12 reactions and 5 genes.

reaction | equation | compartment | EC | gene rule | PMID
D-Ribose 1,5-phosphomutase | Ribose 1-phosphate ⇌ ribose-5-phosphate | cytosol | 5.4.2.7, 2.7.5.6 | NZ_CP035385_1_3083795_3082434 or NZ_CP035385_1_3094899_3093532 or NZ_CP035385_1_621219_622439 | -
alpha-D-Hexose 1-phosphate 1,6-phosphomutase | alpha-D-Hexose 1-phosphate ⇌ alpha-D-Hexose 6-phosphate | cytosol | 5.4.2.2, 2.7.5.1 | NZ_CP035385_1_3083795_3082434 or NZ_CP035385_1_3094899_3093532 | -
1,4-alpha-D-Glucan:orthophosphate alpha-D-glucosyltransferase | Phosphate + Starch → Glucose-1-phosphate + Amylose | cytosol | 2.4.1.1 | NZ_CP035385_1_4444149_4441936 or NZ_CP035385_1_4453953_4451557 | -
alpha-D-Glucose 1-phosphate 1,6-phosphomutase | Glucose-1-phosphate ⇌ D-glucose-6-phosphate | cytosol | 5.4.2.2, 2.7.5.1 | NZ_CP035385_1_3083795_3082434 or NZ_CP035385_1_3094899_3093532 | -
glycogen phosphorylase | Phosphate + branching glycogen ⇌ Glucose-1-phosphate + glycogen(n-1)branch | cytosol | 2.4.1.1 | NZ_CP035385_1_4444149_4441936 or NZ_CP035385_1_4453953_4451557 | -
alpha-D-glucose 1,6-phosphomutase | Glucose-1-phosphate ⇌ beta-D-Glucose 6-phosphate | cytosol | 5.4.2.2, 2.7.5.1 | NZ_CP035385_1_3083795_3082434 or NZ_CP035385_1_3094899_3093532 | -
Amylomaltase (maltotriose) | Maltose + Amylotriose ⇌ D-Glucose + Maltotetraose | cytosol | 2.4.1.25, 2.4.1.3 | - | -
Amylomaltase (maltotetraose) | Maltose + Maltotetraose ⇌ D-Glucose + Maltopentaose | cytosol | 2.4.1.25, 2.4.1.3 | - | -
Amylomaltase (maltopentaose) | Maltose + Maltopentaose ⇌ D-Glucose + Maltohexaose | cytosol | 2.4.1.25, 2.4.1.3 | - | -
Amylomaltase (maltohexaose) | Maltose + Maltohexaose ⇌ D-Glucose + Maltoheptaose | cytosol | 2.4.1.25, 2.4.1.3 | - | -
D-Ribose 1,5-phosphomutase | Ribose 1-phosphate ⇌ alpha-D-Ribose 5-phosphate | cytosol | 5.4.2.7, 2.7.5.6 | NZ_CP035385_1_3083795_3082434 or NZ_CP035385_1_3094899_3093532 or NZ_CP035385_1_621219_622439 | -
R06185 | Phosphate + Dextrin → Glucose-1-phosphate + Amylose | cytosol | 2.4.1.1 | NZ_CP035385_1_4444149_4441936 or NZ_CP035385_1_4453953_4451557 | -